Reactions with no subsystem in an organism or community that the file does not name (part 11 of 11)
Subsystem of pairedModel_1A01_Kbase.sbml_5D01_Kbase (ashi198/FBA_analysis), a genome-scale metabolic model of an organism or community that the file does not name. It holds 2263 reactions.

reaction | equation | compartment | EC | gene rule | PMID
5D01_Kbase.sbml_R_rxn01504_c0: S 3 Hydroxy 3 methylglutaryl CoA hydro lyase trans 3 methylglutaconyl CoA forming | HMG CoA <=> H2O + 3 Methylglutaconyl CoA | cytosol_0 | - | - | -
5D01_Kbase.sbml_R_rxn08297_c0: diacylglycerol kinase n C16 0 | ATP + 1 2 Diacyl sn glycerol dihexadecanoyl => ADP + 1 2 dihexadecanoyl sn glycerol 3 phosphate | cytosol_0 | - | - | -
5D01_Kbase.sbml_R_rxn01833_c0: aminoacetone oxygen oxidoreductasedeaminating | H2O + O2 + Aminoacetone => NH3 + H2O2 + 2 Oxopropanal | cytosol_0 | - | - | -
5D01_Kbase.sbml_R_rxn03406_c0: Undecaprenyl diphospho N acetylmuramoyl N acetylglucosamine | ATP + NH3 + Undecaprenyl diphospho N acetylmuramoyl N acetylglucosamine L alanyl D glutamyl L lysyl D alanyl D alanine => H plus + ADP + Phosphate + Undecaprenyl diphospho N acetylmuramoyl N acetylglucosamine L alanyl D glutaminyl L lysyl D alanyl D alanine | cytosol_0 | - | - | -
5D01_Kbase.sbml_R_rxn00609_c0: myo Inositol 1 phosphate synthase | Inositol 1 phosphate <=> D glucose 6 phosphate | cytosol_0 | - | - | -
5D01_Kbase.sbml_R_rxn00604_c0: D glucose 6 phosphate NADP plus 1 oxidoreductase | NADP + D glucose 6 phosphate => H plus + NADPH + 6 phospho D glucono 1 5 lactone | cytosol_0 | - | - | -
5D01_Kbase.sbml_R_rxn01476_c0: 6 Phospho D glucono 1 5 lactone lactonohydrolase | H2O + 6 phospho D glucono 1 5 lactone => H plus + 6 Phospho D gluconate | cytosol_0 | - | - | -
5D01_Kbase.sbml_R_rxn01477_c0: 6 Phospho D gluconate hydro lyase2 dehydro 3 deoxy 6 phospho D gluconate forming | 6 Phospho D gluconate => H2O + 2 Keto 3 deoxy 6 phosphogluconate | cytosol_0 | - | - | -
5D01_Kbase.sbml_R_rxn01115_c0: 6 phospho D gluconate NADP plus 2 oxidoreductase decarboxylating | NADP + 6 Phospho D gluconate => CO2 + NADPH + D Ribulose5 phosphate | cytosol_0 | - | - | -
5D01_Kbase.sbml_R_rxn11040_c0: RXN 3341c | NAD + 6 Phospho D gluconate => NADH + CO2 + D Ribulose5 phosphate | cytosol_0 | - | - | -
5D01_Kbase.sbml_R_rxn15296_c0: 6 Phospho D gluconate hydro lyase2 dehydro 3 deoxy 6 phospho D gluconate forming | 6 Phospho D gluconate => H2O + 2 Dehydro 3 deoxy D galactonate 6 phosphate | cytosol_0 | - | - | -
5D01_Kbase.sbml_R_rxn05072_c0: 1D myo inositol 3 phosphate lyase isomerizing | D glucose 6 phosphate <=> Inositol 3 phosphate | cytosol_0 | - | - | -
5D01_Kbase.sbml_R_rxn00883_c0: 1D myo Inositol 3 phosphate phosphohydrolase | H2O + Inositol 3 phosphate => Phosphate + L Inositol | cytosol_0 | - | - | -
5D01_Kbase.sbml_R_rxn00704_c0: alpha D Glucose 1 phosphate 1 6 phosphomutase | D glucose 6 phosphate => Glucose 1 phosphate | cytosol_0 | - | - | -
5D01_Kbase.sbml_R_rxn03869_c0: Acylamide aminohydrolase | H2O + Benzamide => NH3 + Benzoate | cytosol_0 | - | - | -
5D01_Kbase.sbml_R_rxn05398_c0: 11 methyl 3 hydroxy dodecanoyl ACP hydro lyase | 11 methyl 3 hydroxy dodecanoyl ACP <=> H2O + 11 methyl trans dodec 2 enoyl ACP | cytosol_0 | - | - | -
5D01_Kbase.sbml_R_rxn01044_c0: D xylose aldose ketose isomerase | Xylose <=> D Lyxulose | cytosol_0 | - | - | -
5D01_Kbase.sbml_R_rxn01199_c0: ATP D xylulose 5 phosphotransferase | ATP + D Lyxulose => H plus + ADP + D Xylulose5 phosphate | cytosol_0 | - | - | -
5D01_Kbase.sbml_R_rxn05365_c0: 6 methyl 3 hydroxy octanoyl ACP hydro lyase | 6 methyl 3 hydroxy octanoyl ACP <=> H2O + 6 methyl trans oct 2 enoyl ACP | cytosol_0 | - | - | -
5D01_Kbase.sbml_R_rxn00588_c0: Catechol oxygen 1 2 oxidoreductasedecyclizing | O2 + Catechol => 2 H plus + cis cis Muconate | cytosol_0 | - | - | -
5D01_Kbase.sbml_R_rxn02762_c0: 2 3 Cyclic CMP 3 nucleotidohydrolase | H2O + 2 3 Cyclic CMP => H plus + 3 CMP | cytosol_0 | - | - | -
5D01_Kbase.sbml_R_rxn02275_c0: 4 Guanidinobutanamide amidohydrolase | H2O + 4 Guanidinobutanamide => NH3 + 4 Guanidinobutanoate | cytosol_0 | - | - | -
5D01_Kbase.sbml_R_rxn07976_c0: 3 hydroxyacyl acyl carrier protein dehydratase n C12 1 | R 3 hydroxy cis dodec 5 enoyl acyl carrier protein <=> H2O + trans 3 cis 5 dodecenoyl acyl carrier protein | cytosol_0 | - | - | -
5D01_Kbase.sbml_R_rxn00237_c0: ATP GDP phosphotransferase | ATP + GDP <=> ADP + GTP | cytosol_0 | - | - | -
5D01_Kbase.sbml_R_rxn00132_c0: Adenosine 5 monophosphate phosphohydrolase | H2O + AMP => Phosphate + Adenosine | cytosol_0 | - | - | -
5D01_Kbase.sbml_R_rxn07980_c0: 3 hydroxyacyl acyl carrier protein dehydratase n C18 1 | R 3 hydroxy cis vacc 11 enoyl acyl carrier protein <=> H2O + trans 3 cis 11 vacceoyl acyl carrier protein | cytosol_0 | - | - | -
5D01_Kbase.sbml_R_rxn00206_c0: superoxide superoxide oxidoreductase | O2 + H2O2 => 2 H plus + 2 O2 | cytosol_0 | - | - | -
5D01_Kbase.sbml_R_rxn05381_c0: 14 methyl 3 hydroxy hexa decanoyl ACP hydro lyase | 14 methyl 3 hydroxy hexa decanoyl ACP <=> H2O + 14 methyl trans hexa dec 2 enoyl ACP | cytosol_0 | - | - | -
5D01_Kbase.sbml_R_rxn00299_c0: GTP 7 8 8 9 dihydrolase | H2O + GTP => H plus + Formate + 7 8 Dihydroneopterin 3 triphosphate | cytosol_0 | - | - | -
5D01_Kbase.sbml_R_rxn03167_c0: 2 Amino 4 hydroxy 6 erythro 1 2 3 trihydroxypropyl dihydropteridine triphosphate phosphohydrolase alkaline optimum | 3 H2O + 7 8 Dihydroneopterin 3 triphosphate => 3 H plus + 3 Phosphate + Dihydroneopterin | cytosol_0 | - | - | -
5D01_Kbase.sbml_R_rxn02504_c0: 2 amino 4 hydroxy 6 D erythro 1 2 3 trihydroxypropyl 7 8 dihydropteridine glycolaldehyde lyase | Dihydroneopterin <=> Glycolaldehyde + 6 hydroxymethyl dihydropterin | cytosol_0 | - | - | -
5D01_Kbase.sbml_R_rxn02503_c0: ATP 2 amino 4 hydroxy 6 hydroxymethyl 7 8 dihydropteridine 6 pyrophosphotransferase | ATP + 6 hydroxymethyl dihydropterin => 2 Amino 4 hydroxy 6 hydroxymethyl 7 8 dihydropteridinediphosphate + H plus + AMP | cytosol_0 | - | - | -
5D01_Kbase.sbml_R_rxn00756_c0: Choline sulfate sulfohydrolase | H2O + Choline sulfate => H plus + Choline + Sulfate | cytosol_0 | - | - | -
5D01_Kbase.sbml_R_rxn00379_c0: ATP sulfate adenylyltransferase | ATP + Sulfate => PPi + APS | cytosol_0 | - | - | -
5D01_Kbase.sbml_R_rxn00361_c0: ATP adenylylsulfate 3 phosphotransferase | ATP + APS => H plus + ADP + 3 phosphoadenylylsulfate | cytosol_0 | - | - | -
5D01_Kbase.sbml_R_rxn02366_c0: 3 4 Dihydroxyphenylacetate oxygen 2 3 oxidoreductase decyclizing | O2 + Homoprotocatechuate => H plus + 5 Carboxymethyl 2 hydroxymuconic semialdehyde | cytosol_0 | - | - | -
5D01_Kbase.sbml_R_rxn03055_c0: 5 carboxymethyl 2 hydroxymuconic semialdehyde NAD plus oxidoreductase | H2O + NAD + 5 Carboxymethyl 2 hydroxymuconic semialdehyde => 2 H plus + NADH + 5 Carboxymethyl 2 hydroxymuconate | cytosol_0 | - | - | -
5D01_Kbase.sbml_R_rxn03040_c0: 5 Carboxymethyl 2 hydroxymuconate delta2 delta4 2 oxo delta3 isomerase | 5 Carboxymethyl 2 hydroxymuconate <=> 5 Carboxy 2 oxohept 3 enedioate | cytosol_0 | - | - | -
5D01_Kbase.sbml_R_rxn05735_c0: aldehyde dehydrogenase aminoacetaldehyde NAD | H2O + NAD + Aminoacetaldehyde => 2 H plus + Glycine + NADH | cytosol_0 | - | - | -
5D01_Kbase.sbml_R_rxn02484_c0: ATP 4 amino 5 hydroxymethyl 2 methylpyrimidine 5 phosphotransferase | ATP + Toxopyrimidine => H plus + ADP + 4 Amino 5 phosphomethyl 2 methylpyrimidine | cytosol_0 | - | - | -
5D01_Kbase.sbml_R_rxn02916_c0: R04175 | 2 Oxo 6 aminocaproate => H plus + H2O + delta1 Piperideine 2 carboxylate | cytosol_0 | - | - | -
5D01_Kbase.sbml_R_rxn00363_c0: Cytidine 5 monophosphate phosphohydrolase | CMP + H2O => Phosphate + Cytidine | cytosol_0 | - | - | -
5D01_Kbase.sbml_R_rxn12643_c0: RXN0 6979c | H2O + Ala Leu => L Alanine + L Leucine | cytosol_0 | - | - | -
5D01_Kbase.sbml_R_rxn02522_c0: 2 3 Cyclic UMP 3 nucleotidohydrolase | H2O + 2 3 Cyclic UMP => H plus + 3 UMP | cytosol_0 | - | - | -
5D01_Kbase.sbml_R_rxn01300_c0: ATP L homoserine O phosphotransferase | ATP + L Homoserine => H plus + ADP + O Phospho L homoserine | cytosol_0 | - | - | -
5D01_Kbase.sbml_R_rxn01069_c0: O phospho L homoserine phosphate lyase adding waterL threonine forming | H2O + O Phospho L homoserine => Phosphate + L Threonine | cytosol_0 | - | - | -
5D01_Kbase.sbml_R_rxn03012_c0: R04336 | L 2 Amino 6 oxopimelate => H plus + H2O + tetrahydrodipicolinate | cytosol_0 | - | - | -
5D01_Kbase.sbml_R_rxn05406_c0: 15 methyl 3 hydroxy hexa decanoyl ACP hydro lyase | 15 methyl 3 hydroxy hexa decanoyl ACP <=> H2O + 15 methyl trans hexa dec 2 enoyl ACP | cytosol_0 | - | - | -
5D01_Kbase.sbml_R_rxn05251_c0: FACOAL170anteiso | ATP + CoA + fa12 => PPi + AMP + fa12coa | cytosol_0 | - | - | -
5D01_Kbase.sbml_R_rxn10215_c0: anteisoheptadecanoyl 1 acylglycerol 3 phosphate O acyltransferase | fa12coa + 1 anteisoheptadecanoyl sn glycerol 3 phosphate => H plus + CoA + 1 2 dianteisoheptadecanoyl sn glycerol 3 phosphate | cytosol_0 | - | - | -
5D01_Kbase.sbml_R_rxn00792_c0: biotin CoA ligase AMP forming | ATP + BIOT => PPi + Biotinyl 5 AMP | cytosol_0 | - | - | -
5D01_Kbase.sbml_R_rxn01580_c0: L Pipecolate oxygen 1 6 oxidoreductase | O2 + L Pipecolate => H plus + H2O2 + delta1 Piperideine 6 L carboxylate | cytosol_0 | - | - | -
5D01_Kbase.sbml_R_rxn02429_c0: ATP 2 dehydro 3 deoxy galactonokinase | ATP + 2 Dehydro 3 deoxy D galactonate => H plus + ADP + 2 Dehydro 3 deoxy D galactonate 6 phosphate | cytosol_0 | - | - | -
5D01_Kbase.sbml_R_rxn07978_c0: 3 hydroxyacyl acyl carrier protein dehydratase n C16 1 | R 3 hydroxy cis palm 9 eoyl acyl carrier protein <=> H2O + trans 3 cis 9 palmitoleoyl acyl carrier protein | cytosol_0 | - | - | -
5D01_Kbase.sbml_R_rxn09176_c0: polyphosphate kinase | ATP + Phosphate <=> PPi + ADP | cytosol_0 | - | - | -
5D01_Kbase.sbml_R_rxn00006_c0: hydrogen peroxide hydrogen peroxide oxidoreductase | 2 H2O + O2 => 2 H2O2 | cytosol_0 | - | - | -
5D01_Kbase.sbml_R_rxn02853_c0: Imidazole acetaldehyde NAD plus oxidoreductase | H2O + NAD + Imidazole acetaldehyde => 2 H plus + NADH + 4 Imidazoleacetate | cytosol_0 | - | - | -
5D01_Kbase.sbml_R_rxn10258_c0: isohexadecanoyl Diacylglycerol kinase | ATP + 1 2 Diisohexadecanoyl sn glycerol => ADP + 1 2 diisohexadecanoyl sn glycerol 3 phosphate | cytosol_0 | - | - | -
5D01_Kbase.sbml_R_rxn08847_c0: Lysophospholipase L2 2 acylglycerophosphoglycerol n C14 1 | H2O + 2 Acyl sn glycero 3 phosphoglycerol tetradec 7 enoyl => H plus + Glycerophosphoglycerol + tetradecenoate | cytosol_0 | - | - | -
5D01_Kbase.sbml_R_rxn05557_c0: iron III dicitrate transport via ABC system | ATP [cytosol_0] + H2O [cytosol_0] + 2 Citrate [extracellular space] + fe3 [extracellular space] => H plus [cytosol_0] + ADP [cytosol_0] + Phosphate [cytosol_0] + 2 Citrate [cytosol_0] + fe3 [cytosol_0] | several | - | - | -
5D01_Kbase.sbml_R_rxn08299_c0: diacylglycerol kinase n C18 0 | ATP + 1 2 Diacyl sn glycerol dioctadecanoyl => ADP + 1 2 dioctadecanoyl sn glycerol 3 phosphate | cytosol_0 | - | - | -
5D01_Kbase.sbml_R_rxn00113_c0: Carbon dioxide ammonia ligase ADP forming carbamate phosphorylating | 2 ATP + H2O + CO2 + NH3 => 3 H plus + 2 ADP + Phosphate + Carbamoylphosphate | cytosol_0 | - | - | -
5D01_Kbase.sbml_R_rxn08380_c0: RXN0 382c | ATP + 1 Deoxy D xylulose => H plus + ADP + 1 deoxy D xylulose5 phosphate | cytosol_0 | - | - | -
5D01_Kbase.sbml_R_rxn00515_c0: ATP IDP phosphotransferase | ATP + IDP <=> ADP + ITP | cytosol_0 | - | - | -
5D01_Kbase.sbml_R_rxn00514_c0: Inosine 5 triphosphate pyrophosphohydrolase | H2O + ITP => PPi + 2 H plus + IMP | cytosol_0 | - | - | -
5D01_Kbase.sbml_R_rxn00831_c0: Inosine 5 monophosphate phosphohydrolase | IMP + H2O => Phosphate + Inosine | cytosol_0 | - | - | -
5D01_Kbase.sbml_R_rxn03437_c0: 2 3 Dihydroxy 3 methylpentanoate hydro lyase | 2 3 Dihydroxy 3 methylvalerate => H2O + 3MOP | cytosol_0 | - | - | -
5D01_Kbase.sbml_R_rxn00882_c0: 1D myo Inositol 4 phosphate phosphohydrolase | H2O + Inositol 4 phosphate => Phosphate + L Inositol | cytosol_0 | - | - | -
5D01_Kbase.sbml_R_rxn02949_c0: S 3 Hydroxyisobutyryl CoA hydro lyase | H2O + Methacrylyl CoA <=> S 3 Hydroxyisobutyryl CoA | cytosol_0 | - | - | -
5D01_Kbase.sbml_R_rxn03433_c0: S 3 Hydroxyisobutyryl CoA hydrolase | H2O + S 3 Hydroxyisobutyryl CoA => H plus + CoA + 3 Hydroxyisobutyrate | cytosol_0 | - | - | -
5D01_Kbase.sbml_R_rxn00775_c0: ADP ribose ribophosphohydrolase | H2O + ADPribose => 2 H plus + AMP + ribose 5 phosphate | cytosol_0 | - | - | -
5D01_Kbase.sbml_R_rxn02934_c0: 2S 3S 3 Hydroxy 2 methylbutanoyl CoA hydro liase | 2 methyl 3 hydroxy butyryl CoA <=> H2O + Tiglyl CoA | cytosol_0 | - | - | -
5D01_Kbase.sbml_R_rxn04651_c0: ATP ribose 1 5 bisphosphate phosphotransferase | ATP + Ribose 1 5 bisphosphate => H plus + ADP + PRPP | cytosol_0 | - | - | -
5D01_Kbase.sbml_R_rxn05402_c0: 13 methyl 3 hydroxy tetra decanoyl ACP hydro lyase | 13 methyl 3 hydroxy tetra decanoyl ACP <=> H2O + 13 methyl trans tetra dec 2 enoyl ACP | cytosol_0 | - | - | -
5D01_Kbase.sbml_R_rxn00420_c0: O phospho L serine phosphohydrolase | H2O + phosphoserine => Phosphate + L Serine | cytosol_0 | - | - | -
5D01_Kbase.sbml_R_rxn10253_c0: isoheptadecanoyl Diacylglycerol kinase | ATP + 1 2 Diisoheptadecanoyl sn glycerol <=> ADP + 1 2 diisoheptadecanoyl sn glycerol 3 phosphate | cytosol_0 | - | - | -
5D01_Kbase.sbml_R_rxn07979_c0: 3 hydroxyacyl acyl carrier protein dehydratase n C18 0 | R 3 Hydroxyoctadecanoyl acyl carrierprotein <=> H2O + trans octadec 2 enoyl acyl carrier protein | cytosol_0 | - | - | -
5D01_Kbase.sbml_R_rxn05373_c0: 10 methyl 3 hydroxy dodecanoyl ACP hydro lyase | 10 methyl 3 hydroxy dodecanoyl ACP <=> H2O + 10 methyl trans dodec 2 enoyl ACP | cytosol_0 | - | - | -
5D01_Kbase.sbml_R_rxn05330_c0: 3R 3 Hydroxybutanoyl acyl carrier protein hydro lyase | D 3 Hydroxyhexanoyl acp <=> H2O + 2E Hexenoyl acp | cytosol_0 | - | - | -
5D01_Kbase.sbml_R_rxn02866_c0: 3 methylbutanoyl CoA acceptor 2 3 oxidoreductase | FADH2 + Dimethylacryloyl CoA => H plus + FAD + Isovaleryl CoA | cytosol_0 | - | - | -
5D01_Kbase.sbml_R_rxn00675_c0: Propionyladenylate CoA propionyltransferase | CoA + Propionyladenylate => H plus + AMP + Propionyl CoA | cytosol_0 | - | - | -
5D01_Kbase.sbml_R_rxn04132_c0: R06063 | H2O + 5 Hydroxyisourate => H plus + CO2 + R Allantoin | cytosol_0 | - | - | -
5D01_Kbase.sbml_R_rxn00714_c0: P1 P4 bis5 uridyl tetraphosphate uridylohydrolase | H2O + UppppU => H plus + UMP + UTP | cytosol_0 | - | - | -
5D01_Kbase.sbml_R_rxn03990_c0: nitric oxide NADPH2 oxygen oxidoreductase | NADH + 2 O2 + 2 NO => H plus + NAD + 2 Nitrate | cytosol_0 | - | - | -
5D01_Kbase.sbml_R_rxn00440_c0: ATP thiamine diphosphotransferase | ATP + Thiamin => H plus + AMP + TPP | cytosol_0 | - | - | -
5D01_Kbase.sbml_R_rxn00307_c0: GTP diphosphate lyase cyclizing 3 5 cyclic GMP forming | GTP => PPi + H plus + cGMP | cytosol_0 | - | - | -
5D01_Kbase.sbml_R_rxn00303_c0: ATP GTP 3 diphosphotransferase | ATP + GTP => 2 H plus + AMP + Guanosine 5 triphosphate 3 diphosphate | cytosol_0 | - | - | -
5D01_Kbase.sbml_R_rxn02883_c0: R04132 | 2 4 Dihydroxyhept 2 enedioate => H2O + 2 Oxohept 3 enedioate | cytosol_0 | - | - | -
5D01_Kbase.sbml_R_rxn00065_c0: ATP diphosphate lyase cyclizing 3 5 cyclic AMP forming | ATP => PPi + H plus + cAMP | cytosol_0 | - | - | -
5D01_Kbase.sbml_R_rxn03446_c0: O Phospho 4 hydroxy L threonine phospho lyase adding water | H2O + 4 Phosphonooxy threonine => Phosphate + 4 Hydroxy L threonine | cytosol_0 | - | - | -
5D01_Kbase.sbml_R_rxn00223_c0: D glucose aldose ketose isomerase | D Glucose <=> D Fructose | cytosol_0 | - | - | -
5D01_Kbase.sbml_R_rxn00547_c0: ATP D fructose 6 phosphotransferase | ATP + D Fructose => H plus + ADP + D fructose 6 phosphate | cytosol_0 | - | - | -
5D01_Kbase.sbml_R_rxn05394_c0: 9 methyl 3 hydroxy decanoyl ACP hydro lyase | 9 methyl 3 hydroxy decanoyl ACP <=> H2O + 9 methyl trans dec 2 enoyl ACP | cytosol_0 | - | - | -
5D01_Kbase.sbml_R_rxn03047_c0: ATP pantothenate 4 phosphotransferase | ATP + N Pantothenoylcysteine => H plus + ADP + R 4 Phosphopantothenoyl L cysteine | cytosol_0 | - | - | -
5D01_Kbase.sbml_R_rxn02889_c0: 3 Methylcrotonoyl CoA carbon dioxide ligase ADP forming | ATP + H2CO3 + Dimethylacryloyl CoA => H plus + ADP + Phosphate + 3 Methylglutaconyl CoA | cytosol_0 | - | - | -
5D01_Kbase.sbml_R_rxn08840_c0: Lysophospholipase L2 2 acylglycerophosphoethanolamine n C14 1 | H2O + 2 Acyl sn glycero 3 phosphoethanolamine tetradec 7 enoyl => H plus + Glycerophosphoethanolamine + tetradecenoate | cytosol_0 | - | - | -
5D01_Kbase.sbml_R_rxn00076_c0: NAD plus phosphohydrolase | H2O + NAD => 2 H plus + AMP + Nicotinamide ribonucleotide | cytosol_0 | - | - | -
5D01_Kbase.sbml_R_rxn01670_c0: Nicotinamide ribonucleotide phosphohydrolase | H2O + Nicotinamide ribonucleotide => Phosphate + N Ribosylnicotinamide | cytosol_0 | - | - | -
5D01_Kbase.sbml_R_rxn00105_c0: ATP nicotinamide nucleotide adenylyltransferase | ATP + Nicotinamide ribonucleotide => PPi + NAD | cytosol_0 | - | - | -
5D01_Kbase.sbml_R_rxn02989_c0: R04293 | 2 Amino 3 carboxymuconate semialdehyde => H2O + Quinolinate | cytosol_0 | - | - | -
5D01_Kbase.sbml_R_rxn05247_c0: FACOAL140ISO | ATP + CoA + fa1 => PPi + AMP + fa1coa | cytosol_0 | - | - | -
5D01_Kbase.sbml_R_rxn10216_c0: isotetradecanoyl 1 acylglycerol 3 phosphate O acyltransferase | fa1coa + 1 isotetradecanoyl sn glycerol 3 phosphate => H plus + CoA + 1 2 diisotetradecanoyl sn glycerol 3 phosphate | cytosol_0 | - | - | -
5D01_Kbase.sbml_R_rxn10255_c0: isotetradecanoyl Diacylglycerol kinase | ATP + 1 2 Diisotetradecanoyl sn glycerol <=> ADP + 1 2 diisotetradecanoyl sn glycerol 3 phosphate | cytosol_0 | - | - | -
5D01_Kbase.sbml_R_rxn00858_c0: Agmatine amidinohydrolase | H2O + Agmatine => Putrescine + Urea | cytosol_0 | - | - | -
5D01_Kbase.sbml_R_rxn05331_c0: 3R 3 Hydroxybutanoyl acyl carrier protein hydro lyase | D 3 Hydroxydodecanoyl acp <=> H2O + 2E Dodecenoyl acp | cytosol_0 | - | - | -
5D01_Kbase.sbml_R_rxn01084_c0: ATP cobIalamin Co beta adenosyltransferase | ATP + Cbl => Triphosphate + Calomide | cytosol_0 | - | - | -
5D01_Kbase.sbml_R_rxn08258_c0: CARNDETRU RXNc | Carnitinyl CoA <=> H2O + crotonobetainyl CoA | cytosol_0 | - | - | -
5D01_Kbase.sbml_R_rxn00980_c0: 2 Phosphoglycolate phosphohydrolase | H2O + 2 Phosphoglycolate => Phosphate + Glycolate | cytosol_0 | - | - | -
5D01_Kbase.sbml_R_rxn00016_c0: chitobiose N acetylglucosaminohydrolase | H2O + Chitobiose => 2 N Acetyl D glucosamine | cytosol_0 | - | - | -
5D01_Kbase.sbml_R_rxn03991_c0: nitric oxide NADPH2 oxygen oxidoreductase | NADPH + 2 O2 + 2 NO => H plus + NADP + 2 Nitrate | cytosol_0 | - | - | -
5D01_Kbase.sbml_R_rxn02521_c0: 2 3 Cyclic AMP 3 nucleotidohydrolase | H2O + 2 3 Cyclic AMP => H plus + 3 AMP | cytosol_0 | - | - | -
5D01_Kbase.sbml_R_rxn01626_c0: 5 6 Dihydrouracil amidohydrolase | H2O + Hydrouracil => H plus + 3 Ureidopropanoate | cytosol_0 | - | - | -
5D01_Kbase.sbml_R_rxn03483_c0: 2 3 Cyclic GMP 3 nucleotidohydrolase | H2O + 2 3 Cyclic GMP => H plus + Gp | cytosol_0 | - | - | -
5D01_Kbase.sbml_R_rxn03236_c0: 4a hydroxytetrahydrobiopterin hydro lyase | 4a Hydroxytetrahydrobiopterin <=> H2O + Dihydrobiopterin | cytosol_0 | - | - | -
5D01_Kbase.sbml_R_rxn01459_c0: 4 Aminobutyraldehyde NAD plus oxidoreductase | H2O + NADP + 4 Aminobutanal => 2 H plus + NADPH + GABA | cytosol_0 | - | - | -
5D01_Kbase.sbml_R_rxn05252_c0: FACOAL170ISO | ATP + CoA + fa11 => PPi + AMP + fa11coa | cytosol_0 | - | - | -
5D01_Kbase.sbml_R_rxn10214_c0: isoheptadecanoyl 1 acylglycerol 3 phosphate O acyltransferase | fa11coa + 1 isoheptadecanoyl sn glycerol 3 phosphate => H plus + CoA + 1 2 diisoheptadecanoyl sn glycerol 3 phosphate | cytosol_0 | - | - | -
5D01_Kbase.sbml_R_rxn00241_c0: GTP phosphohydrolase | H2O + GTP => H plus + Phosphate + GDP | cytosol_0 | - | - | -
5D01_Kbase.sbml_R_rxn05361_c0: 4 methyl 3 hydroxy hexanoyl ACP hydro lyase | 4 methyl 3 hydroxy hexanoyl ACP <=> H2O + 4 methyl trans hex 2 enoyl ACP | cytosol_0 | - | - | -
5D01_Kbase.sbml_R_rxn01851_c0: 4 aminobutanal NAD plus 1 oxidoreductase | H2O + NAD + 4 Aminobutanal => 2 H plus + NADH + GABA | cytosol_0 | - | - | -
5D01_Kbase.sbml_R_rxn01507_c0: 2 Deoxyadenosine 5 monophosphate phosphohydrolase | H2O + dAMP => Phosphate + Deoxyadenosine | cytosol_0 | - | - | -
5D01_Kbase.sbml_R_rxn05249_c0: FACOAL150ISO | ATP + CoA + fa3 => PPi + AMP + fa3coa | cytosol_0 | - | - | -
5D01_Kbase.sbml_R_rxn10217_c0: isopentadecanoyl 1 acylglycerol 3 phosphate O acyltransferase | fa3coa + 1 isopentadecanoyl sn glycerol 3 phosphate => H plus + CoA + 1 2 diisopentadecanoyl sn glycerol 3 phosphate | cytosol_0 | - | - | -
5D01_Kbase.sbml_R_rxn00301_c0: GTP diphosphohydrolase diphosphate forming | H2O + GTP => PPi + 2 H plus + GMP | cytosol_0 | - | - | -
5D01_Kbase.sbml_R_rxn00913_c0: Guanosine 5 monophosphate phosphohydrolase | H2O + GMP => Phosphate + Guanosine | cytosol_0 | - | - | -
5D01_Kbase.sbml_R_rxn05332_c0: 3R 3 Hydroxypalmitoyl acyl carrier protein hydro lyase | R 3 hydroxypalmitoyl acyl carrierprotein <=> H2O + 2E Hexadecenoyl acp | cytosol_0 | - | - | -
5D01_Kbase.sbml_R_rxn08819_c0: Lysophospholipase L2 2 acylglycerophosphotidate n C14 1 | H2O + 2 tetradec 7 enoyl sn glycerol 3 phosphate => 2 H plus + Glycerol 3 phosphate + tetradecenoate | cytosol_0 | - | - | -
5D01_Kbase.sbml_R_rxn08898_c0: murein D D endopeptidase murein4px4px4p periplasm | H2O + three disacharide linked murein units tetrapeptide crosslinked tetrapeptide A2pm D ala tetrapeptide corsslinked tetrapeptide A2pm D ala middle of chain <=> three disacharide linked murein units tetrapeptide crosslinked tetrapeptide A2pm D ala one uncrosslinked tetrapaptide middle of chain | cytosol_0 | - | - | -
5D01_Kbase.sbml_R_rxn08294_c0: diacylglycerol kinase n C12 0 | ATP + 1 2 Diacyl sn glycerol didodecanoyl => ADP + 1 2 didodecanoyl sn glycerol 3 phosphate | cytosol_0 | - | - | -
5D01_Kbase.sbml_R_rxn03839_c0: R05551 | H2O + Acrylamide => NH3 + Acrylate | cytosol_0 | - | - | -
5D01_Kbase.sbml_R_rxn00063_c0: ATP diphosphohydrolase diphosphate forming | ATP + H2O => PPi + 2 H plus + AMP | cytosol_0 | - | - | -
5D01_Kbase.sbml_R_rxn04453_c0: 5 hydroxyisourate amidohydrolase | H2O + 5 Hydroxyisourate => H plus + 5 Hydroxy 2 oxo 4 ureido 2 5 dihydro 1H imidazole 5 carboxylate | cytosol_0 | - | - | -
5D01_Kbase.sbml_R_rxn04457_c0: R06605 | 5 Hydroxy 2 oxo 4 ureido 2 5 dihydro 1H imidazole 5 carboxylate => CO2 + R Allantoin | cytosol_0 | - | - | -
5D01_Kbase.sbml_R_rxn01171_c0: D glucose 1 epimerase | D Glucose <=> beta D Glucose | cytosol_0 | - | - | -
5D01_Kbase.sbml_R_rxn02128_c0: ATP pantothenate 4 phosphotransferase | ATP + Pantetheine => H plus + ADP + Phosphopantetheine | cytosol_0 | - | - | -
5D01_Kbase.sbml_R_rxn04133_c0: R06064 | H2O + 5 Hydroxyisourate => H plus + CO2 + Allantoin | cytosol_0 | - | - | -
5D01_Kbase.sbml_R_rxn02517_c0: ATP dIDP phosphotransferase | ATP + dIDP <=> ADP + dITP | cytosol_0 | - | - | -
5D01_Kbase.sbml_R_rxn02518_c0: 2 Deoxyinosine 5 triphosphate pyrophosphohydrolase | H2O + dITP => PPi + 2 H plus + dIMP | cytosol_0 | - | - | -
5D01_Kbase.sbml_R_rxn02166_c0: 4 Nitrophenyl phosphate phosphohydrolase | H2O + 4 Nitrophenyl phosphate => Phosphate + PNP | cytosol_0 | - | - | -
5D01_Kbase.sbml_R_rxn08335_c0: S dihydroorotate quinone oxidoreductase | Ubiquinone 8 + S Dihydroorotate => Ubiquinol 8 + Orotate | cytosol_0 | - | - | -
5D01_Kbase.sbml_R_rxn07977_c0: 3 hydroxyacyl acyl carrier protein dehydratase n C14 1 | R 3 hydroxy cis myristol 7 eoyl acyl carrier protein <=> H2O + trans 3 cis 7 myristoleoyl acyl carrier protein | cytosol_0 | - | - | -
5D01_Kbase.sbml_R_rxn01819_c0: Nomega Nomega dimethyl L arginine dimethylamidohydrolase | H2O + NG NG Dimethyl L arginine => Citrulline + CH32NH | cytosol_0 | - | - | -
5D01_Kbase.sbml_R_rxn00231_c0: Acetamide amidohydrolase | H2O + Acetamide => Acetate + NH3 | cytosol_0 | - | - | -
5D01_Kbase.sbml_R_rxn02190_c0: 5 6 Dihydrothymine amidohydrolase | H2O + Dihydrothymine => H plus + 3 Ureidoisobutyrate | cytosol_0 | - | - | -
5D01_Kbase.sbml_R_rxn00302_c0: GTP 8 9 hydrolase | H2O + GTP => Formamidopyrimidine nucleoside triphosphate | cytosol_0 | - | - | -
5D01_Kbase.sbml_R_rxn02222_c0: Indole 3 acetamide amidohydrolase | H2O + Indole 3 acetamide => NH3 + Indoleacetate | cytosol_0 | - | - | -
5D01_Kbase.sbml_R_rxn08100_c0: RXN0 5228c | L alanine D glutamate <=> L alanine L glutamate | cytosol_0 | - | - | -
5D01_Kbase.sbml_R_rxn01329_c0: D mannose 6 phosphate 1 6 phosphomutase | D mannose 6 phosphate <=> D Mannose1 phosphate | cytosol_0 | - | - | -
5D01_Kbase.sbml_R_rxn00641_c0: GTP alpha D mannose 1 phosphate guanylyltransferase | GTP + D Mannose1 phosphate => PPi + GDP mannose | cytosol_0 | - | - | -
5D01_Kbase.sbml_R_rxn00640_c0: GDP D mannose 1 phosphate guanylyltransferase | D Mannose1 phosphate + GDP => Phosphate + GDP mannose | cytosol_0 | - | - | -
5D01_Kbase.sbml_R_rxn01274_c0: S Lactoylglutathione hydrolase | H2O + R S Lactoylglutathione => H plus + GSH + D Lactate | cytosol_0 | - | - | -
5D01_Kbase.sbml_R_rxn08783_c0: DLACTDEHYDROGFAD RXNcmetaexpCPD 9956 | Ubiquinone 8 + D Lactate => Pyruvate + Ubiquinol 8 | cytosol_0 | - | - | -
5D01_Kbase.sbml_R_rxn00525_c0: L arogenate NAD plus oxidoreductase | NAD + Pretyrosine => NADH + CO2 + L Tyrosine | cytosol_0 | - | - | -
5D01_Kbase.sbml_R_rxn08295_c0: diacylglycerol kinase n C14 0 | ATP + 1 2 Diacyl sn glycerol ditetradecanoyl => ADP + 1 2 ditetradecanoyl sn glycerol 3 phosphate | cytosol_0 | - | - | -
5D01_Kbase.sbml_R_rxn11663_c0: 4 phosphonooxythreonine NAD oxidoreductase | NAD + 4 Phosphonooxy threonine => NADH + CO2 + 3 Amino 2 oxopropyl phosphate | cytosol_0 | - | - | -
5D01_Kbase.sbml_R_rxn08298_c0: diacylglycerol kinase n C16 1 | ATP + 1 2 Diacyl sn glycerol dihexadec 9 enoyl => ADP + 1 2 dihexadec 9 enoyl sn glycerol 3 phosphate | cytosol_0 | - | - | -
5D01_Kbase.sbml_R_rxn21729_c0: adenylyltransferase and sulfurtransferase MOCS3 | PPi + Carboxyadenylated MPT synthases => ATP + MPT Synthases | cytosol_0 | - | - | -
5D01_Kbase.sbml_R_rxn24718_c0: RXN 8243c | H2O2 + 2 Oxo 6 aminocaproate => H2O + CO2 + 5 Aminopentanoate | cytosol_0 | - | - | -
5D01_Kbase.sbml_R_rxn25839_c0: ATP ThiS adenylyltransferase | PPi + Adenylated ThiS Proteins => ATP + Thi S | cytosol_0 | - | - | -
5D01_Kbase.sbml_R_rxn25270_c0: RXN 8960c | H2O + Mesaconyl CoA <=> 2R 3S beta methylmalyl CoA | cytosol_0 | - | - | -
5D01_Kbase.sbml_R_rxn26456_c0: RXN0 6732c | ATP + MePn => Adenine + RPnTP | cytosol_0 | - | - | -
5D01_Kbase.sbml_R_rxn26457_c0: RXN0 6733c | H2O + RPnTP => PPi + 2 H plus + PRPn | cytosol_0 | - | - | -
5D01_Kbase.sbml_R_rxn08502_e0: enterobactin FeIII binding spontaneous | fe3 + Enterobactin => Fe enterochlin | extracellular space | - | - | -
5D01_Kbase.sbml_R_rxn00124_c0: ATP pyridoxal 5 phosphotransferase | ATP + Pyridoxal => H plus + ADP + Pyridoxal phosphate | cytosol_0 | - | - | -
5D01_Kbase.sbml_R_rxn03917_c0: D glycero beta D manno heptose 7 phosphate aldose ketose isomerase | Sedoheptulose7 phosphate => D Glycero D manno heptose7 phosphate | cytosol_0 | - | - | -
5D01_Kbase.sbml_R_rxn03918_c0: ATP D glycero beta D manno heptose 7 phosphate 1 phosphotransferase | ATP + D Glycero D manno heptose7 phosphate => H plus + ADP + D Glycero D manno heptose1 7 bisphosphate | cytosol_0 | - | - | -
5D01_Kbase.sbml_R_rxn03919_c0: D glycero beta D manno heptose 1 7 bisphosphate 7 phosphohydrolase | H2O + D Glycero D manno heptose1 7 bisphosphate => Phosphate + D Glycero D manno heptose1 phosphate | cytosol_0 | - | - | -
5D01_Kbase.sbml_R_rxn03916_c0: ATP D glycero beta D manno heptose 1 phosphate adenylyltransferase | ATP + D Glycero D manno heptose1 phosphate => PPi + ADP D glycero D manno heptose | cytosol_0 | - | - | -
5D01_Kbase.sbml_R_rxn03511_c0: ADP D glycero D manno heptose 6 epimerase | ADP D glycero D manno heptose => ADP L glycero D manno heptose | cytosol_0 | - | - | -
1A01_Kbase.sbml_R_rxn00159_c0: S malate NAD plus oxidoreductase decarboxylating | NAD + L Malate => Pyruvate + CO2 + NADH | cytosol_0 | - | - | -
1A01_Kbase.sbml_R_rxn00161_c0: S Malate NADP plus oxidoreductaseoxaloacetate decarboxylating | NADP + L Malate => Pyruvate + CO2 + NADPH | cytosol_0 | - | - | -
1A01_Kbase.sbml_R_rxn03174_c0: 2 Amino 4 hydroxy 6 erythro 1 2 3 trihydroxypropyl dihydropteridine triphosphate hydrolase | 2 5 Diamino 6 5 triphosphoryl 3 4 trihydroxy 2 oxopentyl amino 4 oxopyrimidine => H2O + 7 8 Dihydroneopterin 3 triphosphate | cytosol_0 | - | - | -
1A01_Kbase.sbml_R_rxn08792_c0: lactate oxidation | Ubiquinone 8 + L Lactate => Pyruvate + Ubiquinol 8 | cytosol_0 | - | - | -
1A01_Kbase.sbml_R_rxn03421_c0: 2 5 Diaminopyrimidine nucleoside triphosphate mutase | 2 5 Diaminopyrimidine nucleoside triphosphate <=> 2 5 Diamino 6 5 triphosphoryl 3 4 trihydroxy 2 oxopentyl amino 4 oxopyrimidine | cytosol_0 | - | - | -
1A01_Kbase.sbml_R_rxn07963_c0: 2 acyl glycerophospho glycerol acyltransferase n C16 0 | ATP + Palmitate + 2 Acyl sn glycero 3 phosphoglycerol hexadecanoyl => PPi + H plus + AMP + Phosphatidylglycerol dihexadecanoyl | cytosol_0 | - | - | -
1A01_Kbase.sbml_R_rxn01917_c0: ATP N acetyl L glutamate 5 phosphotransferase | ATP + N Acetyl L glutamate <=> ADP + n acetylglutamyl phosphate | cytosol_0 | - | - | -
1A01_Kbase.sbml_R_rxn01653_c0: 5 Formyltetrahydrofolate cyclo ligase ADP forming | ATP + 5 Formyltetrahydrofolate => ADP + Phosphate + 5 10 Methenyltetrahydrofolate | cytosol_0 | - | - | -
1A01_Kbase.sbml_R_rxn07949_c0: 2 acyl glycerophospho ethanolamine acyltransferase n C16 0 | ATP + 2 Acyl sn glycero 3 phosphoethanolamine n C16 0 + Palmitate => PPi + H plus + AMP + phosphatidylethanolamine dihexadecanoyl | cytosol_0 | - | - | -
1A01_Kbase.sbml_R_rxn00863_c0: L histidinal NAD plus oxidoreductase | H2O + NAD + L Histidinal => 2 H plus + NADH + L Histidine | cytosol_0 | - | - | -
1A01_Kbase.sbml_R_rxn00947_c0: Palmitate CoA ligase AMP forming | ATP + CoA + Palmitate => PPi + H plus + AMP + Palmitoyl CoA | cytosol_0 | - | - | -
1A01_Kbase.sbml_R_rxn03150_c0: R04594 | H2O + alpha Ribazole 5 phosphate => Phosphate + alpha Ribazole | cytosol_0 | - | - | -
1A01_Kbase.sbml_R_rxn03141_c0: UDP N acetylmuramoyl L alanyl D glutamyl L lysine alanyl D alanine | ATP + Ala + UDP N acetylmuramoyl L alanyl gamma D glutamyl L lysine => H plus + ADP + Phosphate + UDPMurAcoyl L Ala D gamma Glu L Lys D Ala D Ala | cytosol_0 | - | - | -
1A01_Kbase.sbml_R_rxn02473_c0: D erythro 1 Imidazol 4 ylglycerol 3 phosphate hydro lyase | D erythro imidazol glycerol phosphate => H2O + imidazole acetol phosphate | cytosol_0 | - | - | -
1A01_Kbase.sbml_R_rxn05736_c0: acyl coenzyme A ligase | ATP + CoA + Myristic acid => PPi + H plus + AMP + Myristoyl CoA | cytosol_0 | - | - | -
1A01_Kbase.sbml_R_rxn03396_c0: R04989 | NADPH + O2 + 2 Octaprenyl 6 methoxyphenol => H plus + H2O + NADP + 2 Octaprenyl 6 methoxy 1 4 benzoquinone | cytosol_0 | - | - | -
1A01_Kbase.sbml_R_rxn08954_c0: 3 deoxy D manno octulosonic acid transferase III LPS core biosynthesis | CMP KDO + phospho heptosyl phospho heptosyl heptosyl kdo2 lipidA => H plus + CMP + kdo phospho heptosyl phospho heptosyl heptosyl kdo2 lipidA | cytosol_0 | - | - | -
1A01_Kbase.sbml_R_rxn08709_c0: LPS heptose kinase II LPS core synthesis | ATP + heptosyl phospho heptosyl heptosyl kdo2 lipidA => H plus + ADP + phospho heptosyl phospho heptosyl heptosyl kdo2 lipidA | cytosol_0 | - | - | -
1A01_Kbase.sbml_R_rxn08712_c0: heptosyltransferase III LPS core synthesis | ADP L glycero D manno heptose + phospho heptosyl heptosyl kdo2 lipidA => ADP + heptosyl phospho heptosyl heptosyl kdo2 lipidA | cytosol_0 | - | - | -
5D01_Kbase.sbml_R_rxn01100_c0: ATP 3 phospho D glycerate 1 phosphotransferase | ATP + 3 Phosphoglycerate <=> ADP + 1 3 Bisphospho D glycerate | cytosol_0 | - | - | -
5D01_Kbase.sbml_R_rxn01106_c0: 2 Phospho D glycerate 2 3 phosphomutase | 2 Phospho D glycerate <=> 3 Phosphoglycerate | cytosol_0 | - | - | -
5D01_Kbase.sbml_R_rxn00539_c0: ethanolamine ammonia lyase acetaldehyde forming | Aminoethanol => NH3 + Acetaldehyde | cytosol_0 | - | - | -
5D01_Kbase.sbml_R_rxn00060_c0: porphobilinogen 4 2 carboxyethyl 3 carboxymethylpyrrol 2 ylmethyltransferase hydrolysing | H2O + 4 Porphobilinogen => 4 NH3 + Hydroxymethylbilane | cytosol_0 | - | - | -
5D01_Kbase.sbml_R_rxn02264_c0: Hydroxymethylbilane hydro lyasecyclizing | Hydroxymethylbilane => H2O + UroporphyrinogenIII | cytosol_0 | - | - | -
5D01_Kbase.sbml_R_rxn03174_c0: 2 Amino 4 hydroxy 6 erythro 1 2 3 trihydroxypropyl dihydropteridine triphosphate hydrolase | 2 5 Diamino 6 5 triphosphoryl 3 4 trihydroxy 2 oxopentyl amino 4 oxopyrimidine => H2O + 7 8 Dihydroneopterin 3 triphosphate | cytosol_0 | - | - | -
5D01_Kbase.sbml_R_rxn01445_c0: 2 Deoxyguanosine 5 monophosphate phosphohydrolase | H2O + dGMP => Phosphate + Deoxyguanosine | cytosol_0 | - | - | -
5D01_Kbase.sbml_R_rxn08792_c0: lactate oxidation | Ubiquinone 8 + L Lactate => Pyruvate + Ubiquinol 8 | cytosol_0 | - | - | -
5D01_Kbase.sbml_R_rxn03421_c0: 2 5 Diaminopyrimidine nucleoside triphosphate mutase | 2 5 Diaminopyrimidine nucleoside triphosphate <=> 2 5 Diamino 6 5 triphosphoryl 3 4 trihydroxy 2 oxopentyl amino 4 oxopyrimidine | cytosol_0 | - | - | -
5D01_Kbase.sbml_R_rxn01015_c0: hydroxypyruvate aldose ketose isomerase | Hydroxypyruvate <=> Tartronate semialdehyde | cytosol_0 | - | - | -
5D01_Kbase.sbml_R_rxn01653_c0: 5 Formyltetrahydrofolate cyclo ligase ADP forming | ATP + 5 Formyltetrahydrofolate => ADP + Phosphate + 5 10 Methenyltetrahydrofolate | cytosol_0 | - | - | -
5D01_Kbase.sbml_R_rxn00863_c0: L histidinal NAD plus oxidoreductase | H2O + NAD + L Histidinal => 2 H plus + NADH + L Histidine | cytosol_0 | - | - | -
5D01_Kbase.sbml_R_rxn00938_c0: Nicotinamide amidohydrolase | H2O + Nicotinamide => NH3 + Niacin | cytosol_0 | - | - | -
5D01_Kbase.sbml_R_rxn08647_c0: ATP R glycerate 2 phosphotransferase | ATP + Glycerate => H plus + ADP + 2 Phospho D glycerate | cytosol_0 | - | - | -
5D01_Kbase.sbml_R_rxn03542_c0: hydrogenobyrinic acid a c diamide cobalt cobalt ligase ADP forming | ATP + H2O + Hydrogenobyrinate diamide + Co2 plus => 2 H plus + ADP + Phosphate + CobIIyrinate diamide | cytosol_0 | - | - | -
5D01_Kbase.sbml_R_rxn00947_c0: Palmitate CoA ligase AMP forming | ATP + CoA + Palmitate => PPi + H plus + AMP + Palmitoyl CoA | cytosol_0 | - | - | -
5D01_Kbase.sbml_R_rxn03141_c0: UDP N acetylmuramoyl L alanyl D glutamyl L lysine alanyl D alanine | ATP + Ala + UDP N acetylmuramoyl L alanyl gamma D glutamyl L lysine => H plus + ADP + Phosphate + UDPMurAcoyl L Ala D gamma Glu L Lys D Ala D Ala | cytosol_0 | - | - | -
5D01_Kbase.sbml_R_rxn02473_c0: D erythro 1 Imidazol 4 ylglycerol 3 phosphate hydro lyase | D erythro imidazol glycerol phosphate => H2O + imidazole acetol phosphate | cytosol_0 | - | - | -
5D01_Kbase.sbml_R_rxn01521_c0: 2 Deoxyuridine 5 monophosphate phosphohydrolase | H2O + dUMP => Phosphate + Deoxyuridine | cytosol_0 | - | - | -
5D01_Kbase.sbml_R_rxn00209_c0: Pyridoxine 5 phosphate oxygen oxidoreductase | Pyridoxine phosphate + O2 => H2O2 + Pyridoxal phosphate | cytosol_0 | - | - | -
5D01_Kbase.sbml_R_rxn01286_c0: D Glyceraldehyde NAD plus oxidoreductase | H2O + NAD + D Glyceraldehyde => 2 H plus + NADH + Glycerate | cytosol_0 | - | - | -
5D01_Kbase.sbml_R_rxn05736_c0: acyl coenzyme A ligase | ATP + CoA + Myristic acid => PPi + H plus + AMP + Myristoyl CoA | cytosol_0 | - | - | -
5D01_Kbase.sbml_R_rxn03396_c0: R04989 | NADPH + O2 + 2 Octaprenyl 6 methoxyphenol => H plus + H2O + NADP + 2 Octaprenyl 6 methoxy 1 4 benzoquinone | cytosol_0 | - | - | -
5D01_Kbase.sbml_R_rxn08712_c0: heptosyltransferase III LPS core synthesis | ADP L glycero D manno heptose + phospho heptosyl heptosyl kdo2 lipidA => ADP + heptosyl phospho heptosyl heptosyl kdo2 lipidA | cytosol_0 | - | - | -
5D01_Kbase.sbml_R_rxn08709_c0: LPS heptose kinase II LPS core synthesis | ATP + heptosyl phospho heptosyl heptosyl kdo2 lipidA => H plus + ADP + phospho heptosyl phospho heptosyl heptosyl kdo2 lipidA | cytosol_0 | - | - | -
5D01_Kbase.sbml_R_rxn08954_c0: 3 deoxy D manno octulosonic acid transferase III LPS core biosynthesis | CMP KDO + phospho heptosyl phospho heptosyl heptosyl kdo2 lipidA => H plus + CMP + kdo phospho heptosyl phospho heptosyl heptosyl kdo2 lipidA | cytosol_0 | - | - | -
5D01_Kbase.sbml_R_rxn03150_c0: R04594 | H2O + alpha Ribazole 5 phosphate => Phosphate + alpha Ribazole | cytosol_0 | - | - | -